A KEGG organism pathway
Organism: Streptomyces sp. ICC1 (Prokaryotes > Bacteria > Actinomycetota > Streptomyces)
Projected from a reference pathway through KEGG orthologs, so not all of it need apply to this organism.
Only part of this genome's gene assignments is listed here.

Reaction sequence 1
1. Ammonia => L-Glutamine. ATP + L-Glutamate + Ammonia <=> ADP + Orthophosphate + L-Glutamine (R00253, EC 6.3.1.2). Catalysed by glutamine synthetase: glnA (DRB96_01505).
2. L-Glutamine => Carbamoyl phosphate. 2 ATP + L-Glutamine + HCO3- + H2O <=> 2 ADP + Orthophosphate + L-Glutamate + Carbamoyl phosphate (R00575, EC 6.3.5.5). Catalysed by carbamoyl-phosphate synthase large subunit: carB (DRB96_04150).
3. Carbamoyl phosphate => L-Citrulline. Carbamoyl phosphate + L-Ornithine <=> Orthophosphate + L-Citrulline (R01398, EC 2.1.3.3). Catalysed by ornithine carbamoyltransferase: argF (DRB96_13350).
4. L-Citrulline => N-(L-Arginino)succinate. ATP + L-Citrulline + L-Aspartate <=> AMP + Diphosphate + N-(L-Arginino)succinate (R01954, EC 6.3.4.5). Catalysed by argininosuccinate synthase: DRB96_40485.
5. N-(L-Arginino)succinate => L-Arginine. N-(L-Arginino)succinate <=> Fumarate + L-Arginine (R01086, EC 4.3.2.1). Catalysed by argininosuccinate lyase: argH (DRB96_04520).
6. L-Arginine => CO2 + Ammonia. L-Arginine + 2 H2O <=> L-Ornithine + CO2 + 2 Ammonia (R13308, EC 3.5.3.27). Catalysed by arginine dihydrolase: DRB96_27525.

Reaction sequence 2 (genes listed for only part of it)
1. L-Glutamate => N-Acetyl-L-glutamate. Acetyl-CoA + L-Glutamate <=> CoA + N-Acetyl-L-glutamate (R00259, EC 2.3.1.1). Catalysed by N-acetylglutamate synthase: DRB96_39555.
2. N-Acetyl-L-glutamate => N-Acetyl-L-glutamate 5-phosphate. ATP + N-Acetyl-L-glutamate <=> ADP + N-Acetyl-L-glutamate 5-phosphate (R02649, EC 2.7.2.8). Catalysed by acetylglutamate kinase: argB (DRB96_04555), argB (DRB96_04975).
3. N-Acetyl-L-glutamate 5-phosphate => N-Acetyl-L-glutamate 5-semialdehyde. Reaction R03443.
4. N-Acetyl-L-glutamate 5-semialdehyde => N-Acetylornithine. N-Acetylornithine + 2-Oxoglutarate <=> N-Acetyl-L-glutamate 5-semialdehyde + L-Glutamate (R02283, EC 2.6.1.11). Catalysed by acetylornithine/N-succinyldiaminopimelate aminotransferase: DRB96_04550.
5. N-Acetylornithine => L-Ornithine. Reaction R00669 or R02282.

Further reactions
* L-Arginine => L-Ornithine + Urea. L-Arginine + H2O <=> L-Ornithine + Urea (R00551, EC 3.5.3.1). Catalysed by arginase: DRB96_40160.
* L-Glutamate <=> Ammonia. L-Glutamate + NADP+ + H2O <=> 2-Oxoglutarate + Ammonia + NADPH + H+ (R00248, EC 1.4.1.4). Catalysed by glutamate dehydrogenase (NADP+): DRB96_38405.
* L-Glutamine => Ammonia. L-Glutamine + H2O <=> L-Glutamate + Ammonia (R00256, EC 3.5.1.2, 6.3.5.5). Catalysed by glutaminase: DRB96_16535; carbamoyl-phosphate synthase large subunit: carB.
* Urea => Ammonia + HCO3-. Urea + 2 H2O <=> HCO3- + 2 Ammonia (R13420, EC 3.5.1.5). Catalysed by urease subunit beta: DRB96_27360.
* 2-Oxoglutarate => L-Glutamate. L-Alanine + 2-Oxoglutarate <=> Pyruvate + L-Glutamate (R00258, EC 2.6.1.2). Catalysed by alanine-synthesizing transaminase: DRB96_29325.

Name of this pathway: Arginine biosynthesis - Streptomyces sp. ICC1
KEGG pathway stii00220
Class: Metabolism > Amino acid metabolism

Modules complete in this genome
* Ornithine biosynthesis, glutamate => ornithine (M00028)
* Arginine biosynthesis, ornithine => arginine (M00844)
* Ornithine-ammonia cycle (M00978)
